KM12_Zielinski_2017_core (PhysiCelldFBA/dfba_sbml_models): Tryptophan metabolism
Organism: Homo sapiens
12 reactions and 13 genes.
The model file names no subsystems; reactions are grouped by the subsystem or pathway that their identifiers have in BiGG, VMH, KEGG or MetaCyc, so a group may be only a fragment of its pathway.

1. glutaryl-CoA dehydrogenase (mitochondria) (GLUTCOADHm), EC 1.3.8.6, 1.3.99.7
   FAD + Glutaryl-CoA + H+ => Crotonoyl-CoA + CO2 + FADH2  (mitochondrion)
   Genes: GCDH or GCDH

2. 3-hydroxyacyl-CoA dehydratase (3-hydroxybutanoyl-CoA) (mitochondria) (ECOAH1m), EC 4.2.1.150, 4.2.1.17, 4.2.1.55
   (S)-3-Hydroxybutanoyl-CoA <=> Crotonoyl-CoA + H2O  (mitochondrion)
   Genes: AUH or ECHS1 or (HADHA and HADHB)

3. 3-hydroxyacyl-CoA dehydrogenase (acetoacetyl-CoA) (mitochondria) (HACD1m), EC 1.1.1.35
   Acetoacetyl-CoA + H+ + NADH <=> (S)-3-Hydroxybutanoyl-CoA + NAD+  (mitochondrion)
   Genes: HSD17B10 or (HADHA and HADHB) or HADH

4. L-Tryptophan:oxygen 2,3-oxidoreductase (decyclizing) (TRPO2), EC 1.13.11.11, 1.13.11.52
   O2 + L-Tryptophan => L-Formylkynurenine  (cytosol)
   Genes: TDO2

5. N-Formyl-L-kynurenine amidohydrolase (FKYNH), EC 3.5.1.9
   L-Formylkynurenine + H2O => L-Kynurenine + Formate + H+  (cytosol)

6. kynurenine 3-monooxygenase (KYN3OX), EC 1.14.13.9
   L-Kynurenine + H+ + NADH + O2 => H2O + 3-Hydroxy-L-kynurenine + NAD+  (cytosol)
   Genes: KMO

7. 3-Hydroxy-L-kynurenine hydrolase (HKYNH), EC 3.7.1.3
   H2O + 3-Hydroxy-L-kynurenine => 3-Hydroxyanthranilate + L-Alanine  (cytosol)
   Genes: KYNU

8. 3-hydroxyanthranilate 3,4-dioxygenase (3HAO), EC 1.13.11.6
   3-Hydroxyanthranilate + O2 => 2-Amino-3-carboxymuconate semialdehyde + H+  (cytosol)
   Genes: HAAO

9. picolinic acid decarboxylase (PCLAD), EC 4.1.1.45
   2-Amino-3-carboxymuconate semialdehyde + H+ => 2-Aminomuconate 6-semialdehyde + CO2  (cytosol)
   Genes: ACMSD

10. aminomuconate-semialdehyde dehydrogenase (AM6SAD), EC 1.2.1.32
   2-Aminomuconate 6-semialdehyde + H2O + NAD+ => 2-Aminomuconate + 2 H+ + NADH  (cytosol)

11. 2-aminomuconate reductase (AMCOXO), EC 1.5.1.-
   2-Aminomuconate + H+ + H2O + NADH => 2-Oxoadipate + NAD+ + Ammonium  (cytosol)

12. 2-oxoadipate shuttle (cytosol/mitochondria) (2OXOADPTm)
   2-Oxoadipate [cytosol] + 2-Oxoglutarate [mitochondrion] <=> 2-Oxoglutarate [cytosol] + 2-Oxoadipate [mitochondrion]
   Genes: SLC25A21